698955.3 (emmamglass/Gardnerella_Pangenome): Glycerolipid metabolism
Organism: Gardnerella vaginalis 55152
7 reactions and 9 genes.
The model file names no subsystems; reactions are grouped by the subsystem or pathway that their identifiers have in BiGG, VMH, KEGG or MetaCyc, so a group may be only a fragment of its pathway.
Gene identifiers with a prefix, such as goq:ACH46_11765, appear to be sequence matches in KEGG and can belong to other species.

1. Sn-Glycerol-3-Phosphate Phosphohydrolase, EC 3.1.3.21
   Glycerol-3-phosphate + H2O → Glycerol + Phosphate  (cytosol)
   Genes: goq:ACH46_11765 or gvh:HMPREF9231_0959

2. Triacylglycerol acylhydrolase, EC 3.1.1.3
   Triglyceride + H2O ⇌ 1,2-Diacyl-sn-glycerol + Fatty acid + H+  (cytosol)
   Genes: pbw:D172_005850

3. Phosphatidylglycerol:Membrane-Derived-Oligosaccharide-D-Glucose Glycerophosphotransferase, EC 2.7.8.20
   Phosphatidylglycerol + Diglucosyl-diacylglycerol ⇌ Glycerophosphoglycoglycerolipid + 1,2-Diacyl-sn-glycerol  (cytosol)
   Genes: ctet:BN906_02139

4. Diacylglycerol Acylhydrolase, EC 3.1.1.3, 3.1.1.79
   1,2-Diacyl-sn-glycerol + H2O ⇌ Carboxylic acid + Glyceride + H+  (cytosol)
   Genes: pbw:D172_005850

5. UDPglucose:1,2-diacylglycerol 3-D-glucosyltransferase, EC 2.4.1.157, 2.4.1.336
   UDP-glucose + 1,2-Diacyl-sn-glycerol ⇌ Glcbeta1->3acyl2Gro + UDP  (cytosol)
   Genes: gvg:HMPREF0421_20434

6. ATP:1,2-diacylglycerol 3-phosphotransferase, EC 2.7.1.107
   ATP + 1,2-Diacyl-sn-glycerol ⇌ ADP + H+ + 1,2-diacyl-sn-glycerol 3-phosphate  (cytosol)
   Genes: apr:Apre_0330 or bdn:BBDE_0462

7. Acyl-Coa:1-Acyl-Sn-Glycerol-3-Phosphate 2-O-Acyltransferase, EC 2.3.1.51
   1,2-diacyl-sn-glycerol 3-phosphate + CoA + 2 H+ ⇌ 1-Acyl-sn-glycerol 3-phosphate + Acyl-CoA  (cytosol)
   Genes: gvg:HMPREF0421_20601 or air:NCTC12972_01129

Genes: goq:ACH46_11765, gvh:HMPREF9231_0959, pbw:D172_005850, gvg:HMPREF0421_20434, ctet:BN906_02139, gvg:HMPREF0421_20601, air:NCTC12972_01129, apr:Apre_0330, bdn:BBDE_0462